One subsystem of filtered-Reactions.tbl (DriesClose/Validation-PaRMMoSaHN), a genome-scale metabolic model of an organism or community that the file does not name: 3 reactions and 1 gene.

1. rxn04674, EC 2.1.1.163
   S-Adenosyl-L-methionine + Demethylphylloquinone => H+ + S-Adenosyl-homocysteine + Vitamin K1  (cytosol)
   Genes: MAHDIM_09405

2. S-adenosylmethione:2-demthylmenaquinole methyltransferase (menaquinone 8), EC 2.1.1.163
   S-Adenosyl-L-methionine + 2-Demethylmenaquinol 8 => H+ + S-Adenosyl-homocysteine + Menaquinol 8  (cytosol)
   Genes: MAHDIM_09405

3. RXN-9220, EC 2.1.1.163
   S-Adenosyl-L-methionine + 2-[(2E,6E,10E,14E,18E)-3,7,11,15,19,23-hexamethyltetracosa-2,6,10,14,18,22-hexaen-1-yl]naphthalene-1,4-diol => H+ + S-Adenosyl-homocysteine + Menaquinol6  (cytosol)
   Genes: MAHDIM_09405

Subsystem: menaquinol-9 biosynthesis